2-Oxocarboxylic acid metabolism - Camponotus floridanus (Florida carpenter ant)
KEGG pathway cfo01210
Organism: Camponotus floridanus (Florida carpenter ant) (Eukaryotes > Animals > Insects > Hymenoptera)
Projected from a reference pathway through KEGG orthologs, so not all of it need apply to this organism.
Class: Pathway map

Citrate cycle, first carbon oxidation, oxaloacetate => 2-oxoglutarate (module M00010, complete in this genome)
(1) Oxaloacetate + Acetyl-CoA => Citrate. Citrate + CoA <=> Acetyl-CoA + H2O + Oxaloacetate (R00351, EC 2.3.3.1). Catalysed by citrate synthase: 105249693, kdn (105256450).
(2) Citrate => Isocitrate. Citrate <=> cis-Aconitate + H2O (R01325, EC 4.2.1.3). Catalysed by aconitate hydratase: 105248546, 105254738. Then: Isocitrate <=> cis-Aconitate + H2O (R01900, EC 4.2.1.3). Catalysed by aconitate hydratase: 105248546, 105254738. Alternatively: Citrate <=> Isocitrate (R01324, EC 4.2.1.3). Catalysed by aconitate hydratase: 105248546, 105254738.
(3) Isocitrate => 2-Oxoglutarate. Isocitrate + NADP+ <=> Oxalosuccinate + NADPH + H+ (R01899, EC 1.1.1.42). Catalysed by isocitrate dehydrogenase: Idh (105256593). Then: Oxalosuccinate <=> 2-Oxoglutarate + CO2 (R00268, EC 1.1.1.42). Catalysed by isocitrate dehydrogenase: Idh. Alternatively: Isocitrate + NADP+ <=> 2-Oxoglutarate + CO2 + NADPH + H+ (R00267, EC 1.1.1.42). Catalysed by isocitrate dehydrogenase: Idh. Alternatively: Isocitrate + NAD+ <=> 2-Oxoglutarate + CO2 + NADH + H+ (R00709, EC 1.1.1.41). Catalysed by isocitrate dehydrogenase (NAD+): Idh3a (105258098), Idh3b (105258112), Idh3g (105258494).

Further reactions
  3-Methyl-2-oxobutanoic acid <=> L-Valine. L-Valine + 2-Oxoglutarate <=> 3-Methyl-2-oxobutanoic acid + L-Glutamate (R01214, EC 2.6.1.42). Catalysed by branched-chain amino acid aminotransferase: Bcat (105249673).
  (S)-3-Methyl-2-oxopentanoic acid <=> L-Isoleucine. L-Isoleucine + 2-Oxoglutarate <=> (S)-3-Methyl-2-oxopentanoic acid + L-Glutamate (R02199, EC 2.6.1.42). Catalysed by branched-chain amino acid aminotransferase: Bcat.
  N-Acetylornithine => L-Ornithine. N-Acetylornithine + H2O <=> Acetate + L-Ornithine (R00669, EC 3.5.1.14). Catalysed by aminoacylase: 105252213, 105254159, 109610062.
  2-Oxoglutarate <=> L-Glutamate. L-Alanine + 2-Oxoglutarate <=> Pyruvate + L-Glutamate (R00258, EC 2.6.1.2). Catalysed by alanine transaminase: 105253797.
  Links 2-Oxoglutarate + L-Phenylalanine and L-Glutamate + Phenylpyruvate. L-Phenylalanine + 2-Oxoglutarate <=> Phenylpyruvate + L-Glutamate (R00694, EC 2.6.1.1). Catalysed by aspartate aminotransferase, cytoplasmic: Got1 (105251033); aspartate aminotransferase, mitochondrial: Got2 (105252514).
  Links 2-Oxoglutarate + L-Tyrosine and L-Glutamate + 3-(4-Hydroxyphenyl)pyruvate. L-Tyrosine + 2-Oxoglutarate <=> 3-(4-Hydroxyphenyl)pyruvate + L-Glutamate (R00734, EC 2.6.1.1). Catalysed by aspartate aminotransferase, cytoplasmic: Got1; aspartate aminotransferase, mitochondrial: Got2.
  2-Oxoglutarate => Succinyl-CoA. 2-Oxoglutarate + CoA + NAD+ <=> Succinyl-CoA + CO2 + NADH + H+ (R08549, EC 1.2.1.105). Catalysed by 2-oxoglutarate dehydrogenase E1 component: Nc73EF (105252582), 105256097; dihydrolipoyl dehydrogenase: 105252531; 2-oxoglutarate dehydrogenase E2 component (dihydrolipoamide succinyltransferase): 105253840.
  2-Oxoadipate => Glutaryl-CoA. 2-Oxoadipate + CoA + NAD+ <=> Glutaryl-CoA + CO2 + NADH + H+ (R01933, EC 1.2.1.-). Catalysed by dihydrolipoyl dehydrogenase: 105252531; 2-oxoglutarate dehydrogenase E2 component (dihydrolipoamide succinyltransferase): 105253840; 2-oxoadipate dehydrogenase E1 component: 105254757.
  2-Oxoadipate <=> L-2-Aminoadipate. L-2-Aminoadipate + 2-Oxoglutarate <=> 2-Oxoadipate + L-Glutamate (R01939, EC 2.6.1.39). Catalysed by kynurenine/2-aminoadipate aminotransferase: 105248140, 105248141, 105256158, 105259526.
  Pyruvate => Acetyl-CoA. Pyruvate + CoA + NAD+ <=> Acetyl-CoA + CO2 + NADH + H+ (R00209, EC 1.2.1.104). Catalysed by pyruvate dehydrogenase E1 component subunit alpha: 105255443; pyruvate dehydrogenase E1 component subunit beta: 105249649, Pdhb (105252671); dihydrolipoyl dehydrogenase: 105252531; pyruvate dehydrogenase E2 component (dihydrolipoyllysine-residue acetyltransferase): 105249669, muc (105259005).
  3-Methyl-2-oxobutanoic acid => 2-Methylpropanoyl-CoA. 3-Methyl-2-oxobutanoic acid + CoA + NAD+ <=> 2-Methylpropanoyl-CoA + CO2 + NADH + H+ (R01210, EC 1.2.1.25). Catalysed by 2-oxoisovalerate dehydrogenase E1 component subunit alpha: BckdhA (105254270); 2-oxoisovalerate dehydrogenase E1 component subunit beta: BckdhB (105259501); dihydrolipoyl dehydrogenase: 105252531; 2-oxoisovalerate dehydrogenase E2 component (dihydrolipoyl transacylase): Dbct (105254228).
  2-Oxobutanoate <=> (S)-2-Aminobutanoate. (S)-2-Aminobutanoate + 2-Oxoglutarate <=> 2-Oxobutanoate + L-Glutamate (R10991, EC 2.6.1.42). Catalysed by branched-chain amino acid aminotransferase: Bcat.
  (S)-3-Methyl-2-oxopentanoic acid => (S)-2-Methylbutanoyl-CoA. (S)-3-Methyl-2-oxopentanoic acid + CoA + NAD+ <=> (S)-2-Methylbutanoyl-CoA + CO2 + NADH + H+ (R03171, EC 1.2.1.25). Catalysed by 2-oxoisovalerate dehydrogenase E1 component subunit alpha: BckdhA; 2-oxoisovalerate dehydrogenase E1 component subunit beta: BckdhB; dihydrolipoyl dehydrogenase: 105252531; 2-oxoisovalerate dehydrogenase E2 component (dihydrolipoyl transacylase): Dbct.
  Oxaloacetate <=> L-Aspartate. L-Aspartate + 2-Oxoglutarate <=> Oxaloacetate + L-Glutamate (R00355, EC 2.6.1.1). Catalysed by aspartate aminotransferase, cytoplasmic: Got1; aspartate aminotransferase, mitochondrial: Got2.
  4-Methyl-2-oxopentanoate <=> L-Leucine. L-Leucine + 2-Oxoglutarate <=> 4-Methyl-2-oxopentanoate + L-Glutamate (R01090, EC 2.6.1.42). Catalysed by branched-chain amino acid aminotransferase: Bcat.
  4-Methyl-2-oxopentanoate => 3-Methylbutanoyl-CoA. 4-Methyl-2-oxopentanoate + CoA + NAD+ <=> 3-Methylbutanoyl-CoA + CO2 + NADH + H+ (R01651, EC 1.2.1.25). Catalysed by 2-oxoisovalerate dehydrogenase E1 component subunit alpha: BckdhA; 2-oxoisovalerate dehydrogenase E1 component subunit beta: BckdhB; dihydrolipoyl dehydrogenase: 105252531; 2-oxoisovalerate dehydrogenase E2 component (dihydrolipoyl transacylase): Dbct.
  Links 2-Oxo-5-methylthiopentanoic acid and Homomethionine. 2-Oxo-5-methylthiopentanoic acid + L-Amino acid <=> Homomethionine + 2-Oxo acid (R08622, EC 2.6.1.-). Catalysed by branched-chain amino acid aminotransferase: Bcat.
  Links 2-Oxo-6-methylthiohexanoic acid and Dihomomethionine. 2-Oxo-6-methylthiohexanoic acid + L-Amino acid <=> Dihomomethionine + 2-Oxo acid (R08626, EC 2.6.1.-). Catalysed by branched-chain amino acid aminotransferase: Bcat.

Modules complete in this genome
  Citrate cycle, first carbon oxidation, oxaloacetate => 2-oxoglutarate (M00010)
  Citrate cycle, second carbon oxidation, 2-oxoglutarate => oxaloacetate (M00011)
  Pyruvate oxidation, pyruvate => acetyl-CoA (M00307)
